Pathway: Vancomycin resistance - Escherichia coli O25b:K100:H4-ST131 EC958 (UPEC)
KEGG pathway ecos01502
Organism: Escherichia coli O25b:K100:H4-ST131 EC958 (UPEC) (Prokaryotes > Bacteria > Enterobacteria > Escherichia)
Projected from a reference pathway through KEGG orthologs, so not all of it need apply to this organism.
Class: Human Diseases > Drug resistance: antimicrobial

[Genes]
- mraY (EC958_0227): phospho-N-acetylmuramoyl-pentapeptide-transferase [K01000; EC 2.7.8.13]
- dadX (EC958_1429): alanine racemase 2, catabolic [K01775; EC 5.1.1.1]
- EC958_4512: alanine racemase [K01775; EC 5.1.1.1]
- ddlB (EC958_0232): D-alanine--D-alanine ligase B [K01921; EC 6.3.2.4]
- ddlA (EC958_0517): D-alanine-D-alanine ligase A [K01921; EC 6.3.2.4]
- murF (EC958_0226): UDP-N-acetylmuramoyl-tripeptide--D-alanyl-D-alanine ligase [K01929; EC 6.3.2.10]
- murG (EC958_0230): UDP-N-acetylglucosamine--N-acetylmuramyl-(pentapeptide) pyrophosphoryl-undecaprenol N-acetylglucosamine transferase [K02563; EC 2.4.1.227]
